Glutathione metabolism in Sarcina nov ERR171255
Subsystem of AGORA2 Sarcina nov ERR171255, a genome-scale metabolic model of Sarcina nov ERR171255, version 2.01. It holds 3 reactions and 8 genes.

- L-cysteinylglycine + H2O → L-cysteine + Glycine in the cytosol. Alanyl Aminopeptidase (Cys-Gly) (EC 3.4.11.1, 3.4.11.2, 3.4.11.23, 3.4.13.-, 3.4.13.18), encoded by (ERR171255.contigs.RAST.CDS.1025 or ERR171255.contigs.RAST.CDS.2949) or ERR171255.contigs.RAST.CDS.903 or ERR171255.contigs.RAST.CDS.907 or (ERR171255.contigs.RAST.CDS.59 or ERR171255.contigs.RAST.CDS.2189) or ERR171255.contigs.RAST.CDS.998.
- ATP + L-cysteine + L-glutamate → ADP + gamma-L-Glutamyl-L-cysteine + H+ + phosphate in the cytosol. Gamma-Glutamylcysteine Synthetase (EC 6.3.2.2), encoded by ERR171255.contigs.RAST.CDS.2760.
- ATP + gamma-L-Glutamyl-L-cysteine + Glycine → ADP + Reduced glutathione + H+ + phosphate in the cytosol. Glutathione Synthetase (EC 6.3.2.3), encoded by ERR171255.contigs.RAST.CDS.2760.

Genes: ERR171255.contigs.RAST.CDS.1025, ERR171255.contigs.RAST.CDS.2949, ERR171255.contigs.RAST.CDS.903, ERR171255.contigs.RAST.CDS.907, ERR171255.contigs.RAST.CDS.59, ERR171255.contigs.RAST.CDS.2189, ERR171255.contigs.RAST.CDS.998, ERR171255.contigs.RAST.CDS.2760